One subsystem of BL (cumbof/muODE), a genome-scale metabolic model of an organism or community that the file does not name: 11 reactions and 8 genes.

1. hydrogen-carbonate:L-glutamine amido-ligase (ADP-forming, carbamate-phosphorylating), EC 6.3.5.5
   H2O + 2 ATP + L-Glutamine + H2CO3 -> Phosphate + 2 H+ + 2 ADP + L-Glutamate + Carbamoylphosphate  (cytosol)
   Genes: CP001095_1_738 and CP001095_1_739

2. Carbamoyl-phosphate:L-aspartate carbamoyltransferase, EC 2.1.3.2
   Carbamoylphosphate + L-Aspartate <-> Phosphate + H+ + N-Carbamoyl-L-aspartate  (cytosol)
   Genes: CP001095_1_1484

3. (S)-Dihydroorotate amidohydrolase, EC 3.5.2.3
   H2O + S-Dihydroorotate <-> H+ + N-Carbamoyl-L-aspartate  (cytosol)
   Genes: CP001095_1_1482

4. rxn07456, EC 6.3.5.5
   2 ATP + NH3 + H2CO3 -> Phosphate + 2 H+ + 2 ADP + Carbamoylphosphate  (cytosol)
   Genes: CP001095_1_738 and CP001095_1_739

5. (S)-dihydroorotate:quinone oxidoreductase, EC 1.3.98.1
   S-Dihydroorotate + Ubiquinone-8 -> Orotate + Ubiquinol-8  (cytosol)

6. Orotidine-5'-phosphate:diphosphate phospho-alpha-D-ribosyl-transferase, EC 2.4.2.10
   PRPP + Orotate -> PPi + H+ + Orotidylic acid  (cytosol)
   Genes: CP001095_1_1478

7. orotidine-5'-phosphate carboxy-lyase (UMP-forming), EC 4.1.1.23
   H+ + Orotidylic acid -> CO2 + UMP  (cytosol)
   Genes: CP001095_1_1481 or CP001095_1_740

8. dihydroorotic acid (menaquinone-8), EC 1.3.98.1
   S-Dihydroorotate + Menaquinone 8 -> Orotate + Menaquinol 8  (cytosol)
   Genes: CP001095_1_1479

9. 5-fluorouridine monophosphate:diphosphate phospho-alpha-D-ribosyl-transferase, EC 2.4.2.10
   PRPP + 5-FU -> PPi + 5-Fluorouridine monophosphate  (cytosol)
   Genes: CP001095_1_1478

10. Fumarate dependent DHORD, EC 1.3.98.1
   Fumarate + S-Dihydroorotate -> Succinate + Orotate  (cytosol)
   Genes: CP001095_1_1479

11. Dihydroorotate dehydrogenase, EC 1.3.98.1
   O2 + S-Dihydroorotate -> H2O2 + Orotate  (cytosol)
   Genes: CP001095_1_1479

Subsystem: UMP biosynthesis II